SRR9220072.asm1 (Gibbons-Lab/2021_microbiome_course_data): Anaplerotic Reactions
Organism: an organism or community that the file does not name
3 reactions and 4 genes.
The model file names no subsystems; reactions are grouped by the subsystem or pathway that their identifiers have in BiGG, VMH, KEGG or MetaCyc, so a group may be only a fragment of its pathway.

1. Inorganic diphosphatase (PPA), EC 3.6.1.1
   H2O + Diphosphate -> H+ + 2 Phosphate  (cytosol)
   Genes: k141_13_67 or k141_19_207 or k141_19_391

2. Inorganic triphosphatase (PPA2), EC 3.6.1.25
   H2O + Inorganic triphosphate -> H+ + Phosphate + Diphosphate  (cytosol)
   Genes: k141_19_207

3. Phosphoenolpyruvate carboxylase (PPC), EC 4.1.1.31
   CO2 + H2O + Phosphoenolpyruvate -> H+ + Oxaloacetate + Phosphate  (cytosol)
   Genes: k141_20_39

Genes: k141_13_67, k141_19_207, k141_19_391, k141_20_39